Organism: Bos taurus
Category: Metabolic
Propagated by homology from PW020855

Description
A triglyceride (TG, triacylglycerol, TAG, or triacylglyceride) is an ester derived from glycerol and three fatty acids. Triglycerides are the main constituents of body fat in humans and other animals, as well as vegetable fat. They are also present in the blood to enable the bidirectional transference of adipose fat and blood glucose from the liver, and are a major component of human skin oils. (Wikipedia) De novo biosynthesis of triglycerides is also known as the phosphatidic acid pathway, and it is mainly associated with the liver and adipose tissue. All membrane-localized enzymes are coloured dark green in the image. First, dihydroxyacetone phosphate (or glycerone phosphate) from glycolysis is used by the cytosolic enzyme glycerol-3-phosphate dehydrogenase [NAD(+)] to synthesize sn-glycerol 3-phosphate. Second, the mitochondrial outer membrane enzyme glycerol-3-phosphate acyltransferase esterifies an acyl-group to the sn-1 position of sn-glycerol 3-phosphate to form 1-acyl-sn-glycerol 3-phosphate (lysophosphatidic acid or LPA). The next three steps are localized to the endoplasmic reticulum membrane. The enzyme 1-acyl-sn-glycerol-3-phosphate acyltransferase converts LPA into phosphatidic acid (1,2-diacyl-sn-glycerol 3-phosphate) by esterifying an acyl-group to the sn-2 position of the glycerol backbone. Next, magnesium-dependent phosphatidate phosphatase catalyzes the conversion of phosphatidic acid into diacylglycerol. Last, the enzyme diacylglycerol O-acyltransferase synthesizes triacylglycerol from diacylglycerol and a fatty acyl-CoA.

Reactions among these elements
1. Dihydroxyacetone phosphate + NADH => Glycerol 3-phosphate + NAD; catalyst: Glycerol-3-phosphate dehydrogenase [NAD(+)], cytoplasmic (GPD1)
2. Docosanoyl-CoA + Glycerol 3-phosphate => Coenzyme A + LysoPA(22:0/0:0); catalyst: Glycerol-3-phosphate acyltransferase (GNPAT)
3. LysoPA(22:0/0:0) + Stearidonoyl-CoA => Coenzyme A + PA(22:0/18:4(6Z,9Z,12Z,15Z)); catalyst: 1-Acyl-sn-glycerol-3-phosphate acyltransferase
4. PA(22:0/18:4(6Z,9Z,12Z,15Z)) + Water => DG(22:0/18:4(6Z,9Z,12Z,15Z)/0:0) + Phosphate; catalyst: Phosphatidate phosphatase
5. DG(22:0/18:4(6Z,9Z,12Z,15Z)/0:0) + Eicosatetraenoyl-CoA => TG(22:0/18:4(6Z,9Z,12Z,15Z)/20:4(8Z,11Z,14Z,17Z)) + Coenzyme A; catalyst: Diacylglycerol O-acyltransferase

Proteins
Glycerol-3-phosphate dehydrogenase [NAD(+)], cytoplasmic (GPD1, Q5EA88)

Metabolites
Coenzyme A; DG(22:0/18:4(6Z,9Z,12Z,15Z)/0:0); Dihydroxyacetone phosphate; Docosanoyl-CoA; Eicosatetraenoyl-CoA; Glycerol 3-phosphate; Hydrogen Ion; LysoPA(22:0/0:0); NAD; NADH; PA(22:0/18:4(6Z,9Z,12Z,15Z)); Phosphate; Stearidonoyl-CoA; TG(22:0/18:4(6Z,9Z,12Z,15Z)/20:4(8Z,11Z,14Z,17Z)); Water

Pathway: De Novo Triacylglycerol Biosynthesis TG(22:0/18:4(6Z,9Z,12Z,15Z)/20:4(8Z,11Z,14Z,17Z)) (PW155184)